# Terpenoid backbone biosynthesis - Escherichia coli O9 HS (commensal)
KEGG pathway ecx00900
Organism: Escherichia coli O9 HS (commensal) (Prokaryotes > Bacteria > Enterobacteria > Escherichia)
Derived from the reference map by orthology, which does not show that the pathway is active here.
Class: Metabolism > Metabolism of terpenoids and polyketides

## C5 isoprenoid biosynthesis, non-mevalonate pathway (module M00096, complete in this genome)
(1) D-Glyceraldehyde 3-phosphate + Pyruvate <=> 1-Deoxy-D-xylulose 5-phosphate. Pyruvate + D-Glyceraldehyde 3-phosphate <=> 1-Deoxy-D-xylulose 5-phosphate + CO2 (R05636, EC 2.2.1.7). Catalysed by 1-deoxy-D-xylulose-5-phosphate synthase: dxs (EcHS_A0491).
(2) 1-Deoxy-D-xylulose 5-phosphate => 2-C-Methyl-D-erythritol 4-phosphate. 2-C-Methyl-D-erythritol 4-phosphate + NADP+ <=> 1-Deoxy-D-xylulose 5-phosphate + NADPH + H+ (R05688, EC 1.1.1.267). Catalysed by 1-deoxy-D-xylulose-5-phosphate reductoisomerase: dxr (EcHS_A0175).
(3) 2-C-Methyl-D-erythritol 4-phosphate => 4-(Cytidine 5'-diphospho)-2-C-methyl-D-erythritol. 2-C-Methyl-D-erythritol 4-phosphate + CTP <=> 4-(Cytidine 5'-diphospho)-2-C-methyl-D-erythritol + Diphosphate (R05633, EC 2.7.7.60). Catalysed by 2-C-methyl-D-erythritol 4-phosphate cytidylyltransferase: ispD (EcHS_A2885).
(4) 4-(Cytidine 5'-diphospho)-2-C-methyl-D-erythritol => 2-Phospho-4-(cytidine 5'-diphospho)-2-C-methyl-D-erythritol. 4-(Cytidine 5'-diphospho)-2-C-methyl-D-erythritol + ATP <=> 2-Phospho-4-(cytidine 5'-diphospho)-2-C-methyl-D-erythritol + ADP (R05634, EC 2.7.1.148). Catalysed by 4-diphosphocytidyl-2-C-methyl-D-erythritol kinase: ispE (EcHS_A1313).
(5) 2-Phospho-4-(cytidine 5'-diphospho)-2-C-methyl-D-erythritol => 2-C-Methyl-D-erythritol 2,4-cyclodiphosphate. 2-Phospho-4-(cytidine 5'-diphospho)-2-C-methyl-D-erythritol <=> 2-C-Methyl-D-erythritol 2,4-cyclodiphosphate + CMP (R05637, EC 4.6.1.12). Catalysed by 2-C-methyl-D-erythritol 2,4-cyclodiphosphate synthase: ispF (EcHS_A2884).
(6) 2-C-Methyl-D-erythritol 2,4-cyclodiphosphate => 1-Hydroxy-2-methyl-2-butenyl 4-diphosphate. 2-C-Methyl-D-erythritol 2,4-cyclodiphosphate + 2 Reduced ferredoxin <=> 1-Hydroxy-2-methyl-2-butenyl 4-diphosphate + H2O + 2 Oxidized ferredoxin (R08689, EC 1.17.7.1). Catalysed by (E)-4-hydroxy-3-methylbut-2-enyl-diphosphate synthase: ispG (EcHS_A2666). Alternatively: 1-Hydroxy-2-methyl-2-butenyl 4-diphosphate + H2O + Oxidized flavodoxin <=> 2-C-Methyl-D-erythritol 2,4-cyclodiphosphate + Reduced flavodoxin (R10859, EC 1.17.7.3). Catalysed by (E)-4-hydroxy-3-methylbut-2-enyl-diphosphate synthase: ispG.
(7) 1-Hydroxy-2-methyl-2-butenyl 4-diphosphate => Isopentenyl diphosphate. 1-Hydroxy-2-methyl-2-butenyl 4-diphosphate + 2 Reduced ferredoxin + 2 H+ <=> Isopentenyl diphosphate + 2 Oxidized ferredoxin + H2O (R05884, EC 1.17.7.4). Catalysed by 4-hydroxy-3-methylbut-2-en-1-yl diphosphate reductase: ispH (EcHS_A0031).
(8) Isopentenyl diphosphate <=> Dimethylallyl diphosphate (R01123, EC 5.3.3.2). Catalysed by isopentenyl-diphosphate Delta-isomerase: idi (EcHS_A3048).

## C10-C20 isoprenoid biosynthesis, bacteria (module M00364, complete in this genome)
(1) Dimethylallyl diphosphate + Isopentenyl diphosphate => Geranyl diphosphate. Dimethylallyl diphosphate + Isopentenyl diphosphate <=> Diphosphate + Geranyl diphosphate (R01658, EC 2.5.1.1). Catalysed by farnesyl diphosphate synthase: ispA (EcHS_A0492).
(2) Geranyl diphosphate + Isopentenyl diphosphate => trans,trans-Farnesyl diphosphate. Geranyl diphosphate + Isopentenyl diphosphate <=> Diphosphate + trans,trans-Farnesyl diphosphate (R02003, EC 2.5.1.10). Catalysed by farnesyl diphosphate synthase: ispA.
(3) trans,trans-Farnesyl diphosphate + Isopentenyl diphosphate => Geranylgeranyl diphosphate. Reaction R02061. No gene is listed for this step.

## Further reactions
Acetyl-CoA <=> Acetoacetyl-CoA. 2 Acetyl-CoA <=> CoA + Acetoacetyl-CoA (R00238, EC 2.3.1.9). Catalysed by acetyl-CoA C-acetyltransferase: atoB (EcHS_A2365), EcHS_A2991.
trans-Anhydromevalonate 5-phosphate => Isopentenyl phosphate. trans-Anhydromevalonate 5-phosphate <=> Isopentenyl phosphate + CO2 (R12895, EC 4.1.1.126). Catalysed by flavin prenyltransferase: ubiX (EcHS_A2462).
1-Hydroxy-2-methyl-2-butenyl 4-diphosphate => Dimethylallyl diphosphate. Dimethylallyl diphosphate + 2 Oxidized ferredoxin + H2O <=> 1-Hydroxy-2-methyl-2-butenyl 4-diphosphate + 2 Reduced ferredoxin + 2 H+ (R08210, EC 1.17.7.4). Catalysed by 4-hydroxy-3-methylbut-2-en-1-yl diphosphate reductase: ispH.
trans,trans-Farnesyl diphosphate => di-trans,poly-cis-Undecaprenyl diphosphate. trans,trans-Farnesyl diphosphate + 8 Isopentenyl diphosphate <=> di-trans,poly-cis-Undecaprenyl diphosphate + 8 Diphosphate (R06447, EC 2.5.1.31). Catalysed by undecaprenyl diphosphate synthase: uppS (EcHS_A0176).
trans,trans-Farnesyl diphosphate => all-trans-Octaprenyl diphosphate. trans,trans-Farnesyl diphosphate + 5 Isopentenyl diphosphate <=> all-trans-Octaprenyl diphosphate + 5 Diphosphate (R09248, EC 2.5.1.90). Catalysed by octaprenyl-diphosphate synthase: ispB (EcHS_A3380).

## Modules complete in this genome
C10-C20 isoprenoid biosynthesis, bacteria (M00364)
C5 isoprenoid biosynthesis, non-mevalonate pathway (M00096)
